One subsystem of SRR9220267.asm1 (Gibbons-Lab/2021_microbiome_course_data), a genome-scale metabolic model of an organism or community that the file does not name: 7 reactions and 10 genes.
The model file names no subsystems; reactions are grouped by the subsystem or pathway that their identifiers have in BiGG, VMH, KEGG or MetaCyc, so a group may be only a fragment of its pathway.

- Crotonoyl-CoA + H+ + Nicotinamide adenine dinucleotide - reduced => Butanoyl-CoA + Nicotinamide adenine dinucleotide in the cytosol. Acyl-CoA dehydrogenase (butanoyl-CoA) (EC 1.3.1.44, 1.3.1.9, 1.3.99.2), encoded by k141_302_72.
- H+ + Trans-Hex-2-enoyl-CoA + Nicotinamide adenine dinucleotide - reduced <=> Hexanoyl-CoA (n-C6:0CoA) + Nicotinamide adenine dinucleotide in the cytosol. Acyl-CoA dehydrogenase (hexanoyl-CoA) (EC 1.3.1.44), encoded by k141_240_80 or k141_302_72.
- Nicotinamide adenine dinucleotide + Octanoyl-CoA (n-C8:0CoA) <=> H+ + Nicotinamide adenine dinucleotide - reduced + Trans-Oct-2-enoyl-CoA in the cytosol. Acyl-CoA dehydrogenase (octanoyl-CoA) (EC 1.3.99.3), encoded by k141_240_80 or k141_302_72.
- ATP + Coenzyme A + Tetradecanoate (n-C14:0) => AMP + Diphosphate + Tetradecanoyl-CoA (n-C14:0CoA) in the cytosol. Fatty acid  CoA ligase  tetradecanoate, encoded by k141_106_112 or k141_106_6 or k141_129_3 or k141_19_18 or k141_219_22.
- Nicotinamide adenine dinucleotide + Tetradecanoyl-CoA (n-C14:0CoA) <=> H+ + Nicotinamide adenine dinucleotide - reduced + Trans-Tetradec-2-enoyl-CoA in the cytosol. Acyl-CoA dehydrogenase (tetradecanoyl-CoA) (EC 1.3.99.3), encoded by k141_240_80 or k141_302_72.
- (S)-3-Hydroxybutanoyl-CoA <=> (R)-3-Hydroxybutyryl-CoA in the cytosol. 3 hydroxyacyl CoA dehydratase  3 hydroxybutanoyl CoA, encoded by k141_107_91 or k141_81_52.
- (R)-3-Hydroxybutyryl-CoA + H2O => (R)-3-Hydroxybutanoate + Coenzyme A + H+ in the cytosol. R hydroxy acyl CoA thioesterase  C40, encoded by k141_260_9.

Subsystem: Fatty Acid Degradation